Amino sugar and nucleotide sugar metabolism in an organism or community that the file does not name
Subsystem of 1496.17314.PATRIC.KEGGprot.bhi (csbl/cdifficile_diet_interactions), a genome-scale metabolic model of an organism or community that the file does not name. It holds 17 reactions and 26 genes.
The model file names no subsystems; reactions are grouped by the subsystem or pathway that their identifiers have in BiGG, VMH, KEGG or MetaCyc, so a group may be only a fragment of its pathway.
Gene identifiers with a prefix, such as cdf:CD630_30270, appear to be sequence matches in KEGG and can belong to other species.

1. Protein-N(pai)-phosphohistidine:sugar N(pai)-phosphotransferase (rxn15746_c), EC 2.7.1.69
   N-Acetylmuramate + Protein N-pros-phosphohistidine ⇌ 2-acetamido-3-O-[(1R)-1-carboxylatoethyl]-2-deoxy-6-O-phosphonato-beta-D-glucopyranose + Protein histidine  (cytosol)
   Genes: cdf:CD630_30270 or pdc:CDIF630_03341 or cdf:CD630_31030 or cdc:CD196_2357

2. Protein-N(pai)-phosphohistidine:sugar N(pai)-phosphotransferase (rxn15535_c), EC 2.7.1.69
   N-Acetyl-beta-D-glucosamine + Protein N-pros-phosphohistidine ⇌ N-Acetyl-D-glucosamine 6-phosphate + Protein histidine  (cytosol)
   Genes: cdc:CD196_2881

3. N-Acetyl-D-glucosamine 6-phosphate 2-epimerase (rxn01506_c), EC 5.1.3.9
   N-Acetyl-D-glucosamine 6-phosphate ⇌ N-Acetylmannosamine 6-phosphate  (cytosol)
   Genes: cdf:CD630_22410 or len:LEP3755_23670 or noe:CLI64_15455

4. N-Acetyl-D-glucosamine-6-phosphate amidohydrolase (rxn01484_c), EC 3.5.1.25
   H2O + N-Acetyl-D-glucosamine 6-phosphate ⇌ Acetate + D-Glucosamine phosphate  (cytosol)
   Genes: tto:Thethe_02000 or cdf:CD630_10100 or cdf:CD630_34530 or mrub:DEO27_009135

5. Atp:D-Glucosamine 6-Phosphotransferase (rxn31936_c), EC 2.7.1.1, 2.7.1.8
   GLUM + ATP ⇌ ADP + H+ + D-Glucosamine phosphate  (cytosol)
   Genes: soh:D1869_12900 or palb:EJC50_28960

6. Phosphoglucosamine Mutase (rxn32450_c), EC 5.4.2.10
   D-Glucosamine phosphate ⇌ D-Glucosamine1-phosphate  (cytosol)
   Genes: cdf:CD630_01190

7. Glucosamine-1-Phosphate N-Acetyltransferase (rxn30020_c), EC 2.3.1.157
   D-Glucosamine1-phosphate + Acetyl-CoA → CoA + H+ + N-Acetyl-D-glucosamine1-phosphate  (cytosol)
   Genes: frc:KX01_815 or cdf:CD630_35150

8. Udp-N-Acetylglucosamine Diphosphorylase (rxn30068_c), EC 2.7.7.23
   N-Acetyl-D-glucosamine1-phosphate + UTP ⇌ PPi + UDP-N-acetylglucosamine  (cytosol)
   Genes: frc:KX01_815 or cdf:CD630_35150

9. UDP-N-acetyl-D-glucosamine 2-epimerase (rxn00297_c), EC 5.1.3.14
   UDP-N-acetylglucosamine ⇌ UDP-N-acetyl-D-mannosamine  (cytosol)
   Genes: cdf:CD630_10330

10. Phosphoenolpyruvate:Udp-N-Acetyl-D-Glucosamine 1-Carboxyvinyl-Transferase (rxn00461_c), EC 2.5.1.7
   Phosphoenolpyruvate + UDP-N-acetylglucosamine → UDP-N-acetylglucosamine enolpyruvate + Phosphate  (cytosol)
   Genes: pdc:CDIF630_00239 or sox:TM7x_02965

11. UDP-N-acetylmuramate:NADP+ oxidoreductase (rxn02285_c), EC 1.1.1.158, 1.3.1.98
   UDP-MurNAc + NADP ⇌ NADPH + H+ + UDP-N-acetylglucosamine enolpyruvate  (cytosol)
   Genes: cdf:CD630_34020

12. UDP-N-acetylmuramate:NADP+ oxidoreductase (rxn02284_c), EC 1.1.1.158, 1.3.1.98
   UDP-MurNAc + NAD ⇌ NADH + H+ + UDP-N-acetylglucosamine enolpyruvate  (cytosol)
   Genes: cdf:CD630_34020

13. Udp-N-Acetylglucosamine Hydro-Lyase (Inverting; Udp-2-Acetamido-2,6-Dideoxy-Beta-L-Arabino-Hexos-4-Ulose-Forming) (rxn16543_c), EC 4.2.1.115
   UDP-N-acetylglucosamine → UDP-2-acetamido-2,6-dideoxy-beta-L-arabino-4-hexulose + H2O  (cytosol)
   Genes: gah:GAH_01467

14. D-Glucosamine-6-Phosphate Aminohydrolase (Ketol Isomerizing) (rxn15061_c), EC 3.5.99.6
   H2O + D-Glucosamine phosphate ⇌ NH3 + 6-O-phosphonato-beta-D-fructofuranose  (cytosol)
   Genes: cdf:CD630_10110

15. N-Acetylmuramate 6-Phosphate Hydro-Lyase (N-Acetyl-D-Glucosamine 6-Phosphate Forming) (rxn15745_c), EC 4.2.1.126
   2-acetamido-3-O-[(1R)-1-carboxylatoethyl]-2-deoxy-6-O-phosphonato-beta-D-glucopyranose + H2O ⇌ D-Lactate + N-Acetyl-D-glucosamine 6-phosphate  (cytosol)
   Genes: cdf:CD630_30460

16. N-Acetylneuraminate pyruvate-lyase (N-acetyl-D-mannosamine-forming) (rxn15267_c), EC 4.1.3.3
   5-acetamido-3,5-dideoxy-D-glycero-beta-D-galacto-non-2-ulopyranosonate ⇌ N-Acetyl-D-mannosamine + Pyruvate  (cytosol)
   Genes: cdf:CD630_22400

17. chitobiose N-acetylglucosaminohydrolase (rxn15005_c), EC 3.2.1.52
   Chitobiose + H2O ⇌ 2 N-Acetyl-beta-D-glucosamine  (cytosol)
   Genes: abra:BN85314460

Genes: cdf:CD630_22410, len:LEP3755_23670, noe:CLI64_15455, cdf:CD630_10330, cdf:CD630_30270, pdc:CDIF630_03341, cdf:CD630_31030, cdc:CD196_2357, pdc:CDIF630_00239, sox:TM7x_02965, cdf:CD630_34020, cdf:CD630_22400, tto:Thethe_02000, cdf:CD630_10100, cdf:CD630_34530, mrub:DEO27_009135, soh:D1869_12900, palb:EJC50_28960, cdf:CD630_30460, frc:KX01_815, cdf:CD630_35150, abra:BN85314460, cdf:CD630_01190, cdc:CD196_2881, cdf:CD630_10110, gah:GAH_01467